# De Novo Triacylglycerol Biosynthesis TG(16:0/22:0/24:1(15Z)) (SMP0074185, PW075201)

Organism: Bos taurus
Category: Metabolic

## Reactions
1. NADH + Dihydroxyacetone phosphate + Hydrogen Ion => NAD + Glycerol 3-phosphate; catalysed by Glycerol-3-phosphate dehydrogenase [NAD(+)], cytoplasmic (GPD1)
2. Palmityl-CoA + Glycerol 3-phosphate => Coenzyme A + LPA(16:0/0:0); catalysed by Dihydroxyacetone phosphate acyltransferase (GNPAT)
3. Transport: LPA(16:0/0:0) [Mitochondrial Outer Membrane] => LPA(16:0/0:0) [Endoplasmic Reticulum Membrane]
4. Docosanoyl-CoA + LPA(16:0/0:0) => Coenzyme A + PA(16:0/22:0); catalysed by 1-acyl-sn-glycerol-3-phosphate acyltransferase alpha (AGPAT1)
5. Water + PA(16:0/22:0) => DG(16:0/22:0/0:0) + Phosphate; catalysed by Lipin 1 (LPIN1)
6. Nervonoyl-CoA + DG(16:0/22:0/0:0) => Coenzyme A + TG(16:0/22:0/24:1(15Z)); catalysed by Diacylglycerol O-acyltransferase 1 (DGAT1)

## Linked pathways
Glycolysis via Dihydroxyacetone phosphate

## Proteins
Glycerol-3-phosphate dehydrogenase [NAD(+)], cytoplasmic (GPD1, Q5EA88); Dihydroxyacetone phosphate acyltransferase (GNPAT, A4IF87); Lipin 1 (LPIN1, E1BPE8); Diacylglycerol O-acyltransferase 1 (DGAT1, Q8MK44); 1-acyl-sn-glycerol-3-phosphate acyltransferase alpha (AGPAT1, Q95JH2)

## Metabolites
Coenzyme A; DG(16:0/22:0/0:0); Dihydroxyacetone phosphate; Docosanoyl-CoA; Glycerol 3-phosphate; Hydrogen Ion; LPA(16:0/0:0); NAD; NADH; Nervonoyl-CoA; PA(16:0/22:0); Palmityl-CoA; Phosphate; TG(16:0/22:0/24:1(15Z)); Water

## Summary
A triglyceride (TG, triacylglycerol, TAG, or triacylglyceride) is an ester derived from glycerol and three fatty acids. Triglycerides are the main constituents of body fat in humans and other animals, as well as vegetable fat. They are also present in the blood to enable the bidirectional transference of adipose fat and blood glucose from the liver, and are a major component of human skin oils (Wikipedia). De novo biosynthesis of triglycerides is also known as the phosphatidic acid pathway, and it is mainly associated with the liver and adipose tissue. All membrane-localized enzymes are coloured dark green in the image. First, dihydroxyacetone phosphate (or glycerone phosphate) from glycolysis is used by the cytosolic enzyme glycerol-3-phosphate dehydrogenase [NAD(+)] to synthesize sn-glycerol 3-phosphate. Second, the mitochondrial outer membrane enzyme glycerol-3-phosphate acyltransferase esterifies an acyl-group to the sn-1 position of sn-glycerol 3-phosphate to form 1-acyl-sn-glycerol 3-phosphate (lysophosphatidic acid or LPA). The next three steps are localized to the endoplasmic reticulum membrane. The enzyme 1-acyl-sn-glycerol-3-phosphate acyltransferase converts LPA into phosphatidic acid (1,2-diacyl-sn-glycerol 3-phosphate) by esterifying an acyl-group to the sn-2 position of the glycerol backbone. Next, magnesium-dependent phosphatidate phosphatase catalyzes the conversion of phosphatidic acid into diacylglycerol. Last, the enzyme diacylglycerol O-acyltransferase synthesizes triacylglycerol from diacylglycerol and a fatty acyl-CoA.